AGORA 1.03 Propionibacterium granulosum DSM 20700: Reactions with no subsystem
Organism: Propionibacterium granulosum DSM 20700
6 reactions and 32 genes.

- ADP [cytosol] + 4 H+ [extracellular space] + phosphate [cytosol] -> ATP [cytosol] + H2O [cytosol] + 3 H+ [cytosol]. ATP synthase (four protons for one ATP), encoded by g.207782.CDS.864 and g.207782.CDS.683 and g.207782.CDS.613 and g.207782.CDS.982 and g.207782.CDS.87 and g.207782.CDS.47 and g.207782.CDS.857 and g.207782.CDS.687 and g.207782.CDS.172.
- 2 H+ [cytosol] + 0.5 O2 [cytosol] + Ubiquinol-8 [cytosol] -> H2O [cytosol] + 2 H+ [extracellular space] + Ubiquinone-8 [cytosol]. cytochrome oxidase bd (ubiquinol-8: 2 protons), encoded by (g.207782.CDS.965 and g.207782.CDS.379) or unknown genes and g.207782.CDS.451 and unknown genes and (g.207782.CDS.1594 or g.207782.CDS.542) and unknown gene and g.207782.CDS.130).
- 2 H+ [cytosol] + Menaquinol 8 [cytosol] + 0.5 O2 [cytosol] -> H2O [cytosol] + 2 H+ [extracellular space] + Menaquinone 8 [cytosol]. cytochrome oxidase bd (menaquinol-8: 2 protons), encoded by g.207782.CDS.379 or g.207782.CDS.965 or g.207782.CDS.451.
- 0.0030965 10-Formyltetrahydrofolate + 0.0030965 2-Demethylmenaquinone 8 + 0.0030965 5-Methyltetrahydrofolate + 0.0030965 acyl carrier protein + 0.025011 Peptidoglycan polymer (n subunits) + 0.0030965 Adenosylcobalamin + 0.42793 L-alanine + 0.0030965 S-Adenosyl-L-methionine + 0.2467 L-argininium(1+) + 0.20083 L-asparagine + 0.20083 L-aspartate(1-) + 40.1102 ATP + 0.0030965 calcium(2+) + 0.0030965 Chloride + 0.010648 cardiolipin (tetraoctadecanoyl, n-C18:0) + 0.010648 cardiolipin (14-methyl-hexadecanoyl, anteiso-C17) + 0.010648 cardiolipin (15-methyl-hexadecanoyl, iso-C17) + 0.0030965 CoA + 0.0030965 Co2+ + 0.025011 core oligosaccharide lipid A + 0.084104 CTP + 0.0030965 Cu2+ + 0.076146 L-cysteine + 0.011498 dATP + 0.020539 dCTP + 0.020539 dGTP + DNA replication + 0.011498 dTTP + 0.0030965 FAD + 0.0030965 Fe2+ + 0.0030965 Fe3+ + 0.21909 L-glutamine + 0.21909 L-glutamate(1-) + 0.50987 Glycine + 0.0030965 Reduced glutathione + 0.13541 GTP + 35.5403 H2O + 0.079264 L-histidine + 0.2418 L-isoleucine + 0.0030965 potassium + 0.37539 L-leucine + 0.28544 L-lysinium(1+) + 0.1278 L-methionine + 0.0030965 magnesium + 0.0030965 Mn2+ + 0.0030965 Menaquinone 8 + 0.0030965 NAD+ + 0.0030965 NADP+ + 0.010648 phosphatidylethanolamine (dioctadecanoyl, n-C18:0) + 0.010648 Phosphatidylethanolamine (14-methyl-hexadecanoyl, anteiso-C17) + 0.010648 Phosphatidylethanolamine (15-methyl-hexadecanoyl, iso-C17) + 0.010648 Phosphatidylglycerol (dioctadecanoyl, n-C18:0) + 0.010648 Phosphatidylglycerol (14-methyl-hexadecanoyl, anteiso-C17) + 0.010648 Phosphatidylglycerol (15-methyl-hexadecanoyl, iso-C17) + 0.15452 L-phenylalanine + 0.0030965 Protoheme + 0.18435 L-proline + Protein biosynthesis + 0.0030965 Putrescine + 0.0030965 Pyridoxal 5-phosphate + 0.0030965 Ubiquinone-8 + 0.0030965 Riboflavin + RNA transcription + 0.17946 L-serine + 0.0030965 Siroheme + 0.0030965 sulfate + 0.0030965 Spermidine + 0.0030965 5,6,7,8-Tetrahydrofolate + 0.0030965 Thiamine diphosphate + 0.21107 L-threonine + 0.047202 L-tryptophan + 0.12068 L-tyrosine + 0.025011 Undecaprenyl diphosphate + 0.090832 UTP + 0.35223 L-valine + 0.0030965 Zinc -> 0.025011 Peptidoglycan polymer (n-1 subunits) + 40 ADP + 0.0030965 apoprotein + Produced biomass + 0.0030965 Cobinamide + 0.0030965 5,6-Dimethylbenzimidazole + 40 H+ + 39.9969 phosphate + 0.48459 Diphosphate in the cytosol. biomass463, no gene assigned.
- Hydrogen [cytosol] + 2 H+ [cytosol] + Ubiquinone-8 [cytosol] -> 2 H+ [extracellular space] + Ubiquinol-8 [cytosol]. hydrogenase (ubiquinone-8: 2 protons), encoded by unknown gene and g.207782.CDS.379 and unknown genes.
- 4.5 H+ [cytosol] + NADH [cytosol] + Ubiquinone-8 [cytosol] -> 3.5 H+ [extracellular space] + NAD+ [cytosol] + Ubiquinol-8 [cytosol]. NADH dehydrogenase (ubiquinone-8 & 3.5 protons) (EC 1.6.5.3), encoded by (g.207782.CDS.1464 or g.207782.CDS.1519) and (g.207782.CDS.1528 or g.207782.CDS.1830) and g.207782.CDS.1836 and (g.207782.CDS.1501 or g.207782.CDS.1631) and g.207782.CDS.1419 and g.207782.CDS.1733 and g.207782.CDS.1509 and g.207782.CDS.1634 and g.207782.CDS.1174 and g.207782.CDS.1557 and g.207782.CDS.1373 and g.207782.CDS.1313 and g.207782.CDS.1230 and g.207782.CDS.1048.

Genes: g.207782.CDS.864, g.207782.CDS.683, g.207782.CDS.613, g.207782.CDS.982, g.207782.CDS.87, g.207782.CDS.47, g.207782.CDS.857, g.207782.CDS.687, g.207782.CDS.172, g.207782.CDS.965, g.207782.CDS.379, g.207782.CDS.451, g.207782.CDS.1594, g.207782.CDS.542, g.207782.CDS.130, g.207782.CDS.1464, g.207782.CDS.1519, g.207782.CDS.1528, g.207782.CDS.1830, g.207782.CDS.1836, g.207782.CDS.1501, g.207782.CDS.1631, g.207782.CDS.1419, g.207782.CDS.1733, g.207782.CDS.1509, g.207782.CDS.1634, g.207782.CDS.1174, g.207782.CDS.1557, g.207782.CDS.1373, g.207782.CDS.1313, g.207782.CDS.1230, g.207782.CDS.1048